# Cyanoamino acid metabolism - Corynebacterium pseudotuberculosis C231
KEGG pathway cpq00460
Organism: Corynebacterium pseudotuberculosis C231 (Prokaryotes > Bacteria > Actinomycetota > Corynebacterium)
The steps and any description are KEGG's general ones. This genome's genes are matched to them by orthology.
Class: Metabolism > Metabolism of other amino acids

Reactions:
  L-Asparagine => L-Aspartate. L-Asparagine + H2O <=> L-Aspartate + Ammonia (R00485, EC 3.5.1.1). Catalysed by L-asparaginase: CPC231_06975, CPC231_01875.
  Glycine <=> L-Serine. 5,10-Methylenetetrahydrofolate + Glycine + H2O <=> Tetrahydrofolate + L-Serine (R00945, EC 2.1.2.1). Catalysed by glycine hydroxymethyltransferase: CPC231_03660.
